Pathway: Phenylalanine, tyrosine and tryptophan biosynthesis - Wolbachia endosymbiont of Onchocerca ochengi
KEGG pathway woo00400
Organism: Wolbachia endosymbiont of Onchocerca ochengi (Prokaryotes > Bacteria > Alphaproteobacteria > Wolbachia)
Projected from a reference pathway through KEGG orthologs, so not all of it need apply to this organism.
Class: Metabolism > Amino acid metabolism

Reactions
- Phenylpyruvate <=> L-Phenylalanine. L-Phenylalanine + 2-Oxoglutarate <=> Phenylpyruvate + L-Glutamate (R00694, EC 2.6.1.1). Catalysed by aspartate aminotransferase: wOo_04400.
- 3-(4-Hydroxyphenyl)pyruvate <=> L-Tyrosine. L-Tyrosine + 2-Oxoglutarate <=> 3-(4-Hydroxyphenyl)pyruvate + L-Glutamate (R00734, EC 2.6.1.1). Catalysed by aspartate aminotransferase: wOo_04400.
